m9-EX_glc_e:2.48-EX_glcn_e:2.48-EX_fru_e:0.44Context_Model (extrevaro/e-merlin): Alanine and Aspartate Metabolism
Organism: Pseudomonas putida KT2440
8 reactions and 13 genes.
The model file names no subsystems; reactions are grouped by the subsystem or pathway that their identifiers have in BiGG, VMH, KEGG or MetaCyc, so a group may be only a fragment of its pathway.

1. L-asparaginase (ASNNpp), EC 3.5.1.1, 3.5.1.38, 3.5.5.4
   L-Asparagine + H2O → L-Aspartate + Ammonium  (periplasm)
   Genes: PP_2453

2. Alanine racemase (ALAR), EC 5.1.1.1
   L-Alanine ⇌ D-Alanine  (cytosol)
   Genes: PP_3722 or PP_5269

3. D-Amino acid dehydrogenase (DAAD), EC 1.4.99.1
   D-Alanine + Flavin adenine dinucleotide oxidized + H2O → Flavin adenine dinucleotide reduced + Ammonium + Pyruvate  (cytosol)
   Genes: PP_4434 or PP_5270

4. L-alanine transaminase (ALATA_L), EC 2.6.1.2
   2-Oxoglutarate + L-Alanine ⇌ L-Glutamate + Pyruvate  (cytosol)
   Genes: PP_0817 or PP_1872

5. Aspartate transaminase (ASPTA), EC 2.6.1.1
   2-Oxoglutarate + L-Aspartate ⇌ L-Glutamate + Oxaloacetate  (cytosol)
   Genes: PP_1972 or PP_3721

6. L-asparaginase (ASNN), EC 3.5.1.1, 3.5.1.38, 3.5.5.4
   L-Asparagine + H2O → L-Aspartate + Ammonium  (cytosol)
   Genes: PP_0495 or PP_1160

7. Asparagine synthase (glutamine-hydrolysing) (ASNS1), EC 6.3.5.4
   L-Aspartate + ATP C10H12N5O13P3 + L-Glutamine + H2O → AMP C10H12N5O7P + L-Asparagine + L-Glutamate + H+ + Diphosphate  (cytosol)
   Genes: PP_1750

8. L-aspartate oxidase (ASPO1), EC 1.4.3.16, 1.4.3.2
   L-Aspartate + H2O + O2 → Hydrogen peroxide + Ammonium + Oxaloacetate  (cytosol)
   Genes: PP_1426